Nicotinate and nicotinamide metabolism in an organism or community that the file does not name
Subsystem of SRR9222407.asm1 (Gibbons-Lab/2021_microbiome_course_data), a genome-scale metabolic model of an organism or community that the file does not name. It holds 3 reactions and 2 genes.
The model file names no subsystems; reactions are grouped by the subsystem or pathway that their identifiers have in BiGG, VMH, KEGG or MetaCyc, so a group may be only a fragment of its pathway.

reaction | equation | compartment | EC | gene rule | PMID
L-aspartate oxidase | L-Aspartate + NAD+ → 2 H+ + Iminoaspartate + NADH | cytosol | 1.4.1.21 | k141_3087_4 or k141_536_16 | -
L-aspartate oxidase | L-Aspartate + NADP+ → 2 H+ + Iminoaspartate + NADPH | cytosol | 1.4.1.21 | k141_3087_4 or k141_536_16 | -
NAPRTase (rev) | H+ + Nicotinate + 5-Phospho-alpha-D-ribose 1-diphosphate ⇌ Nicotinate D-ribonucleotide + Diphosphate | cytosol | 2.4.2.11 | - | -

Genes: k141_3087_4, k141_536_16